Pathway: Metabolic pathways - Aquimarina sp. BL5 (part 2 of 7)
KEGG pathway aqb01100
Organism: Aquimarina sp. BL5 (Prokaryotes > Bacteria > Bacteroidota > Aquimarina)
Derived from the reference map by orthology, which does not show that the pathway is active here.

Deoxyribonucleotide biosynthesis, ADP/GDP/CDP/UDP => dATP/dGTP/dCTP/dUTP (module M00053, complete in this genome)
Step 3: New starting compound: GDP <=> dGDP. dGDP + Thioredoxin disulfide + H2O <=> GDP + Thioredoxin (R02019, EC 1.17.4.1). Catalysed by ribonucleoside-diphosphate reductase alpha chain: D1818_12255; ribonucleoside-diphosphate reductase beta chain: D1818_12260.
Step 4: dGDP <=> dGTP. ATP + dGDP <=> ADP + dGTP (R01857, EC 2.7.4.6). Catalysed by nucleoside-diphosphate kinase: D1818_22610.
Step 5: New starting compound: CDP <=> dCDP. dCDP + Thioredoxin disulfide + H2O <=> Thioredoxin + CDP (R02024, EC 1.17.4.1). Catalysed by ribonucleoside-diphosphate reductase alpha chain: D1818_12255; ribonucleoside-diphosphate reductase beta chain: D1818_12260.
Step 6: dCDP <=> dCTP. ATP + dCDP <=> ADP + dCTP (R02326, EC 2.7.4.6). Catalysed by nucleoside-diphosphate kinase: D1818_22610.
Step 7: New starting compound: UDP <=> dUDP. dUDP + Thioredoxin disulfide + H2O <=> Thioredoxin + UDP (R02018, EC 1.17.4.1). Catalysed by ribonucleoside-diphosphate reductase alpha chain: D1818_12255; ribonucleoside-diphosphate reductase beta chain: D1818_12260.
Step 8: dUDP <=> dUTP. ATP + dUDP <=> ADP + dUTP (R02331, EC 2.7.4.6). Catalysed by nucleoside-diphosphate kinase: D1818_22610.

Gluconeogenesis, oxaloacetate => fructose-6P (module M00003, complete in this genome)
Step 1: Oxaloacetate <=> Phosphoenolpyruvate. ATP + Oxaloacetate <=> ADP + Phosphoenolpyruvate + CO2 (R00341, EC 4.1.1.49). Catalysed by phosphoenolpyruvate carboxykinase (ATP): pckA (D1818_16240).
Step 2: Phosphoenolpyruvate <=> 2-Phospho-D-glycerate. 2-Phospho-D-glycerate <=> Phosphoenolpyruvate + H2O (R00658, EC 4.2.1.11). Catalysed by enolase 1/2/3: D1818_20015.
Step 3: 2-Phospho-D-glycerate <=> 3-Phospho-D-glycerate (R01518, EC 5.4.2.12). Catalysed by 2,3-bisphosphoglycerate-independent phosphoglycerate mutase: D1818_09190.
Step 4: 3-Phospho-D-glycerate <=> 3-Phospho-D-glyceroyl phosphate. ATP + 3-Phospho-D-glycerate <=> ADP + 3-Phospho-D-glyceroyl phosphate (R01512, EC 2.7.2.3). Catalysed by phosphoglycerate kinase: D1818_14500.
Step 5: 3-Phospho-D-glyceroyl phosphate <=> D-Glyceraldehyde 3-phosphate. D-Glyceraldehyde 3-phosphate + Orthophosphate + NAD+ <=> 3-Phospho-D-glyceroyl phosphate + NADH + H+ (R01061, EC 1.2.1.12). Catalysed by glyceraldehyde 3-phosphate dehydrogenase (phosphorylating): gap (D1818_01580), D1818_04590, gap (D1818_20680), gap (D1818_22995).
Step 6: D-Glyceraldehyde 3-phosphate <=> Glycerone phosphate (R01015, EC 5.3.1.1). Catalysed by triosephosphate isomerase (TIM): D1818_20180.
Step 7: Glycerone phosphate + D-Glyceraldehyde 3-phosphate <=> D-Fructose 1,6-bisphosphate. D-Fructose 1,6-bisphosphate <=> Glycerone phosphate + D-Glyceraldehyde 3-phosphate (R01068, EC 4.1.2.13). Catalysed by fructose-bisphosphate aldolase, class II: D1818_09430.
Step 8: D-Fructose 1,6-bisphosphate <=> D-Fructose 6-phosphate. D-Fructose 1,6-bisphosphate + H2O <=> D-Fructose 6-phosphate + Orthophosphate (R00762, EC 3.1.3.11). Catalysed by fructose-1,6-bisphosphatase I: D1818_12710.

Tryptophan biosynthesis, chorismate => tryptophan (module M00023, complete in this genome)
Step 1: Chorismate <=> Anthranilate. Chorismate + Ammonia <=> Anthranilate + Pyruvate + H2O (R00985, EC 4.1.3.27). Catalysed by anthranilate synthase component I: D1818_21100; anthranilate synthase component II: D1818_21095. Alternatively: Chorismate + L-Glutamine <=> Anthranilate + Pyruvate + L-Glutamate (R00986, EC 4.1.3.27). Catalysed by anthranilate synthase component I: D1818_21100; anthranilate synthase component II: D1818_21095.
Step 2: Anthranilate <=> N-(5-Phospho-D-ribosyl)anthranilate. N-(5-Phospho-D-ribosyl)anthranilate + Diphosphate <=> Anthranilate + 5-Phospho-alpha-D-ribose 1-diphosphate (R01073, EC 2.4.2.18). Catalysed by anthranilate phosphoribosyltransferase: trpD (D1818_21090).
Step 3: N-(5-Phospho-D-ribosyl)anthranilate <=> 1-(2-Carboxyphenylamino)-1-deoxy-D-ribulose 5-phosphate (R03509, EC 5.3.1.24). Catalysed by phosphoribosylanthranilate isomerase: D1818_21075.
Step 4: 1-(2-Carboxyphenylamino)-1-deoxy-D-ribulose 5-phosphate <=> Indoleglycerol phosphate. 1-(2-Carboxyphenylamino)-1-deoxy-D-ribulose 5-phosphate <=> Indoleglycerol phosphate + CO2 + H2O (R03508, EC 4.1.1.48). Catalysed by indole-3-glycerol phosphate synthase: trpC (D1818_21085).
Step 5: Indoleglycerol phosphate <=> L-Tryptophan. L-Serine + Indoleglycerol phosphate <=> L-Tryptophan + D-Glyceraldehyde 3-phosphate + H2O (R02722, EC 4.2.1.20). Catalysed by tryptophan synthase alpha chain: D1818_21065; tryptophan synthase beta chain: trpB (D1818_21070).

Glyoxylate cycle (module M00012, complete in this genome)
Step 1: Acetyl-CoA + Oxaloacetate <=> Citrate. Reaction R00351 (D1818_20020), as in step 1 of module M00009.
Step 2: Citrate <=> cis-Aconitate. Reaction R01325 (D1818_22305, D1818_22310), as in step 2 of module M00009.
Step 3: cis-Aconitate <=> Isocitrate. Reaction R01900 (D1818_22305, D1818_22310), as in step 2 of module M00009.
Step 4: Isocitrate <=> Glyoxylate. Isocitrate <=> Succinate + Glyoxylate (R00479, EC 4.1.3.1). Catalysed by isocitrate/methylisocitrate lyase: D1818_17965.
Step 5: Acetyl-CoA + Glyoxylate <=> (S)-Malate. (S)-Malate + CoA <=> Acetyl-CoA + H2O + Glyoxylate (R00472, EC 2.3.3.9). Catalysed by malate synthase: D1818_17445.
Step 6: (S)-Malate <=> Oxaloacetate. Reaction R00342 (mdh), as in step 10 of module M00009.

Threonine biosynthesis, aspartate => homoserine => threonine (module M00018, complete in this genome)
Step 1: L-Aspartate <=> 4-Phospho-L-aspartate. Reaction R00480 (D1818_12700, D1818_23220, D1818_01365), as in step 1 of module M00527.
Step 2: 4-Phospho-L-aspartate <=> L-Aspartate 4-semialdehyde. Reaction R02291 (D1818_15245), as in step 2 of module M00527.
Step 3: L-Aspartate 4-semialdehyde <=> L-Homoserine. L-Homoserine + NAD+ <=> L-Aspartate 4-semialdehyde + NADH + H+ (R01773, EC 1.1.1.3). Catalysed by bifunctional aspartokinase / homoserine dehydrogenase 1: D1818_01365. Alternatively: L-Homoserine + NADP+ <=> L-Aspartate 4-semialdehyde + NADPH + H+ (R01775, EC 1.1.1.3). Catalysed by bifunctional aspartokinase / homoserine dehydrogenase 1: D1818_01365.
Step 4: L-Homoserine <=> O-Phospho-L-homoserine. ATP + L-Homoserine <=> ADP + O-Phospho-L-homoserine (R01771, EC 2.7.1.39). Catalysed by homoserine kinase: D1818_01360.
Step 5: O-Phospho-L-homoserine <=> L-Threonine. O-Phospho-L-homoserine + H2O <=> L-Threonine + Orthophosphate (R01466, EC 4.2.3.1). Catalysed by threonine synthase: D1818_01350.

Lycopene biosynthesis, geranylgeranyl-PP => lycopene (module M00097, complete in this genome)
Step 1: Geranylgeranyl diphosphate <=> Prephytoene diphosphate. 2 Geranylgeranyl diphosphate <=> Diphosphate + Prephytoene diphosphate (R02065, EC 2.5.1.32). Catalysed by 15-cis-phytoene synthase: D1818_07560, D1818_22400.
Step 2: Prephytoene diphosphate <=> 15-cis-Phytoene. Prephytoene diphosphate <=> Diphosphate + 15-cis-Phytoene (R04218, EC 2.5.1.32). Catalysed by 15-cis-phytoene synthase: D1818_07560, D1818_22400.
Step 3: 15-cis-Phytoene <=> 15,9'-dicis-Phytofluene. Reaction R09653. No gene is listed for this step.
Step 4: 15,9'-dicis-Phytofluene <=> 9,15,9'-tricis-zeta-Carotene. Reaction R09654. No gene is listed for this step.
Step 5: 9,15,9'-tricis-zeta-Carotene <=> 9,9'-dicis-zeta-Carotene. Reaction R09655. No gene is listed for this step.
Step 6: 9,9'-dicis-zeta-Carotene <=> 7,9,9'-tricis-Neurosporene. Reaction R09656. No gene is listed for this step.
Step 7: 7,9,9'-tricis-Neurosporene <=> 7,9,7',9'-tetracis-Lycopene. Reaction R09658. No gene is listed for this step.
Step 8: 7,9,7',9'-tetracis-Lycopene <=> Lycopene. Reaction R07512. No gene is listed for this step.
Step 9: From the product of step 2: 15-cis-Phytoene <=> all-trans-Phytofluene. 15-cis-Phytoene + Acceptor <=> all-trans-Phytofluene + Reduced acceptor (R09692, EC 1.3.99.28, 1.3.99.29, 1.3.99.31). Catalysed by phytoene desaturase: crtI (D1818_22405).
Step 10: all-trans-Phytofluene <=> all-trans-zeta-Carotene. all-trans-Phytofluene + Acceptor <=> all-trans-zeta-Carotene + Reduced acceptor (R04787, EC 1.3.99.28, 1.3.99.29, 1.3.99.31). Catalysed by phytoene desaturase: crtI.
Step 11: all-trans-zeta-Carotene <=> all-trans-Neurosporene. all-trans-zeta-Carotene + Reduced acceptor + Oxygen <=> all-trans-Neurosporene + 2 H2O + Acceptor (R04798, EC 1.3.99.26, 1.3.99.28, 1.3.99.31). Catalysed by phytoene desaturase: crtI.
Step 12: all-trans-Neurosporene <=> Lycopene. all-trans-Neurosporene + Reduced acceptor + Oxygen <=> Lycopene + Acceptor + 2 H2O (R04800, EC 1.3.99.26, 1.3.99.31). Catalysed by phytoene desaturase: crtI.

Guanine ribonucleotide biosynthesis, IMP => GDP,GTP (module M00050, complete in this genome)
Step 1: IMP <=> Xanthosine 5'-phosphate. IMP + NAD+ + H2O <=> Xanthosine 5'-phosphate + NADH + H+ (R01130, EC 1.1.1.205). Catalysed by IMP dehydrogenase: D1818_22250.
Step 2: Xanthosine 5'-phosphate <=> GMP. ATP + Xanthosine 5'-phosphate + Ammonia <=> AMP + Diphosphate + GMP (R01230, EC 6.3.5.2). Catalysed by GMP synthase (glutamine-hydrolysing): D1818_21955. Alternatively: ATP + Xanthosine 5'-phosphate + L-Glutamine + H2O <=> AMP + Diphosphate + GMP + L-Glutamate (R01231, EC 6.3.5.2). Catalysed by GMP synthase (glutamine-hydrolysing): D1818_21955.
Step 3: GMP <=> GDP. ATP + GMP <=> ADP + GDP (R00332, EC 2.7.4.8). Catalysed by guanylate kinase: D1818_13890.
Step 4: GDP <=> GTP. ATP + GDP <=> ADP + GTP (R00330, EC 2.7.4.6). Catalysed by nucleoside-diphosphate kinase: D1818_22610.

Pyrimidine ribonucleotide biosynthesis, UMP => UDP/UTP,CDP/CTP (module M00052, complete in this genome)
Step 1: UMP <=> UDP. ATP + UMP <=> ADP + UDP (R00158, EC 2.7.4.22). Catalysed by uridylate kinase: D1818_11660.
Step 2: UDP <=> UTP. ATP + UDP <=> ADP + UTP (R00156, EC 2.7.4.6). Catalysed by nucleoside-diphosphate kinase: D1818_22610.
Step 3: UTP <=> CTP. ATP + UTP + Ammonia <=> ADP + Orthophosphate + CTP (R00571, EC 6.3.4.2). Catalysed by CTP synthase: D1818_07710. Alternatively: ATP + UTP + L-Glutamine + H2O <=> ADP + Orthophosphate + CTP + L-Glutamate (R00573, EC 6.3.4.2). Catalysed by CTP synthase: D1818_07710.
Step 4: CTP <=> CDP. ATP + CDP <=> ADP + CTP (R00570, EC 2.7.4.6). Catalysed by nucleoside-diphosphate kinase: D1818_22610.

Pantothenate biosynthesis, valine/L-aspartate => pantothenate (module M00119, complete in this genome)
Step 1: L-Valine <=> 3-Methyl-2-oxobutanoic acid. Reaction R01214 (D1818_00275, D1818_18235, D1818_21340), as in step 5 of module M00019.
Step 2: 3-Methyl-2-oxobutanoic acid <=> 2-Dehydropantoate. 5,10-Methylenetetrahydrofolate + 3-Methyl-2-oxobutanoic acid + H2O <=> Tetrahydrofolate + 2-Dehydropantoate (R01226, EC 2.1.2.11). Catalysed by 3-methyl-2-oxobutanoate hydroxymethyltransferase: panB (D1818_23865).
Step 3: 2-Dehydropantoate <=> (R)-Pantoate. (R)-Pantoate + NADP+ <=> 2-Dehydropantoate + NADPH + H+ (R02472, EC 1.1.1.169). Catalysed by 2-dehydropantoate 2-reductase: D1818_16195.
Step 4: New starting compound: L-Aspartate <=> beta-Alanine. L-Aspartate <=> beta-Alanine + CO2 (R00489, EC 4.1.1.11). Catalysed by aspartate 1-decarboxylase: D1818_15735.
Step 5: (R)-Pantoate + beta-Alanine <=> Pantothenate. ATP + (R)-Pantoate + beta-Alanine <=> AMP + Diphosphate + Pantothenate (R02473, EC 6.3.2.1). Catalysed by pantoate--beta-alanine ligase: D1818_15740.

Pentose phosphate pathway, non-oxidative phase, fructose-6P => ribose-5P (module M00007, complete in this genome)
Step 1: D-Fructose 6-phosphate + D-Glyceraldehyde 3-phosphate <=> D-Erythrose 4-phosphate + D-Xylulose 5-phosphate (R01067, EC 2.2.1.1). Catalysed by transketolase: D1818_22520, D1818_22525.
Step 2: D-Erythrose 4-phosphate + D-Fructose 6-phosphate <=> Sedoheptulose 7-phosphate + D-Glyceraldehyde 3-phosphate. Sedoheptulose 7-phosphate + D-Glyceraldehyde 3-phosphate <=> D-Erythrose 4-phosphate + D-Fructose 6-phosphate (R08575, EC 2.2.1.2). Catalysed by transaldolase: fsa (D1818_15055), fsa (D1818_23620).
Step 3: Sedoheptulose 7-phosphate + D-Glyceraldehyde 3-phosphate <=> D-Ribose 5-phosphate + D-Xylulose 5-phosphate (R01641, EC 2.2.1.1). Catalysed by transketolase: D1818_22520, D1818_22525.
Step 4: D-Xylulose 5-phosphate <=> D-Ribulose 5-phosphate. D-Ribulose 5-phosphate <=> D-Xylulose 5-phosphate (R01529, EC 5.1.3.1). Catalysed by ribulose-phosphate 3-epimerase: D1818_09530.
Step 5: D-Ribulose 5-phosphate <=> D-Ribose 5-phosphate. D-Ribose 5-phosphate <=> D-Ribulose 5-phosphate (R01056, EC 5.3.1.6). Catalysed by ribose 5-phosphate isomerase B: rpiB (D1818_14630).

Coenzyme A biosynthesis, pantothenate => CoA (module M00120, complete in this genome)
Step 1: Pantothenate <=> D-4'-Phosphopantothenate. ATP + Pantothenate <=> ADP + D-4'-Phosphopantothenate (R03018, EC 2.7.1.33). Catalysed by type III pantothenate kinase: D1818_17305.
Step 2: D-4'-Phosphopantothenate <=> (R)-4'-Phosphopantothenoyl-L-cysteine. CTP + D-4'-Phosphopantothenate + L-Cysteine <=> CMP + Diphosphate + (R)-4'-Phosphopantothenoyl-L-cysteine (R04231, EC 6.3.2.5). Catalysed by phosphopantothenoylcysteine decarboxylase / phosphopantothenate---cysteine ligase: coaBC (D1818_04450).
Step 3: (R)-4'-Phosphopantothenoyl-L-cysteine <=> Pantetheine 4'-phosphate. (R)-4'-Phosphopantothenoyl-L-cysteine <=> Pantetheine 4'-phosphate + CO2 (R03269, EC 4.1.1.36). Catalysed by phosphopantothenoylcysteine decarboxylase / phosphopantothenate---cysteine ligase: coaBC.
Step 4: Pantetheine 4'-phosphate <=> Dephospho-CoA. ATP + Pantetheine 4'-phosphate <=> Diphosphate + Dephospho-CoA (R03035, EC 2.7.7.3). Catalysed by pantetheine-phosphate adenylyltransferase: D1818_20855.
Step 5: Dephospho-CoA <=> CoA. ATP + Dephospho-CoA <=> ADP + CoA (R00130, EC 2.7.1.24). Catalysed by dephospho-CoA kinase: D1818_04420.

Biotin biosynthesis, pimeloyl-ACP/CoA => biotin (module M00123, complete in this genome)
Step 1: Pimeloyl-[acyl-carrier protein] <=> 8-Amino-7-oxononanoate. Pimeloyl-[acyl-carrier protein] + L-Alanine <=> 8-Amino-7-oxononanoate + Acyl-carrier protein + CO2 (R10124, EC 2.3.1.47). Catalysed by 8-amino-7-oxononanoate synthase: D1818_15830.
Step 2: New starting compound: Pimeloyl-CoA <=> 8-Amino-7-oxononanoate. Pimeloyl-CoA + L-Alanine <=> 8-Amino-7-oxononanoate + CoA + CO2 (R03210, EC 2.3.1.47). Catalysed by 8-amino-7-oxononanoate synthase: D1818_15830.
Step 3: 8-Amino-7-oxononanoate <=> 7,8-Diaminononanoate. S-Adenosyl-L-methionine + 8-Amino-7-oxononanoate <=> S-Adenosyl-4-methylthio-2-oxobutanoate + 7,8-Diaminononanoate (R03231, EC 2.6.1.62). Catalysed by adenosylmethionine---8-amino-7-oxononanoate aminotransferase: bioA (D1818_15840).
Step 4: 7,8-Diaminononanoate <=> Dethiobiotin. ATP + 7,8-Diaminononanoate + CO2 <=> ADP + Orthophosphate + Dethiobiotin (R03182, EC 6.3.3.3). Catalysed by dethiobiotin synthetase: bioD (D1818_15835).
Step 5: Dethiobiotin <=> Biotin. Dethiobiotin + Sulfur donor + 2 S-Adenosyl-L-methionine + 2 e- + 2 H+ <=> Biotin + 2 L-Methionine + 2 5'-Deoxyadenosine (R01078, EC 2.8.1.6). Catalysed by biotin synthase: bioB (D1818_15860).

Galacturonate degradation, bacteria, galacturonate => pyruvate + glyceraldehyde-3P (module M00631, complete in this genome)
Step 1: D-Galacturonate <=> D-Tagaturonate (R01983, EC 5.3.1.12). Catalysed by glucuronate isomerase: D1818_12340.
Step 2: D-Tagaturonate <=> D-Altronate. D-Altronate + NAD+ <=> D-Tagaturonate + NADH + H+ (R02555, EC 1.1.1.58). Catalysed by tagaturonate reductase: D1818_05200.
Step 3: D-Altronate <=> 2-Dehydro-3-deoxy-D-gluconate. D-Altronate <=> 2-Dehydro-3-deoxy-D-gluconate + H2O (R01540, EC 4.2.1.7). Catalysed by altronate hydrolase: D1818_05190.
Step 4: 2-Dehydro-3-deoxy-D-gluconate <=> 2-Dehydro-3-deoxy-6-phospho-D-gluconate. ATP + 2-Dehydro-3-deoxy-D-gluconate <=> ADP + 2-Dehydro-3-deoxy-6-phospho-D-gluconate (R01541, EC 2.7.1.45). Catalysed by 2-dehydro-3-deoxygluconokinase: D1818_06365.
Step 5: 2-Dehydro-3-deoxy-6-phospho-D-gluconate <=> Pyruvate + D-Glyceraldehyde 3-phosphate. 2-Dehydro-3-deoxy-6-phospho-D-gluconate <=> D-Glyceraldehyde 3-phosphate + Pyruvate (R05605, EC 4.1.2.14). Catalysed by 2-dehydro-3-deoxyphosphogluconate aldolase / (4S)-4-hydroxy-2-oxoglutarate aldolase: D1818_05185, D1818_06370, D1818_12400.

Molybdenum cofactor biosynthesis, GTP => molybdenum cofactor (module M00880, complete in this genome)
Step 1: GTP <=> (8S)-3',8-Cyclo-7,8-dihydroguanosine 5'-triphosphate. GTP + S-Adenosyl-L-methionine + Reduced acceptor <=> (8S)-3',8-Cyclo-7,8-dihydroguanosine 5'-triphosphate + 5'-Deoxyadenosine + L-Methionine + Acceptor (R09394, EC 4.1.99.22). Catalysed by GTP 3',8-cyclase: moaA (D1818_23155).
Step 2: (8S)-3',8-Cyclo-7,8-dihydroguanosine 5'-triphosphate <=> Precursor Z. (8S)-3',8-Cyclo-7,8-dihydroguanosine 5'-triphosphate + H2O <=> Precursor Z + Diphosphate (R11372, EC 4.6.1.17). Catalysed by cyclic pyranopterin monophosphate synthase: D1818_23160.
Step 3: Precursor Z <=> Molybdopterin. Precursor Z + 2 Thiocarboxy-[sulfur-carrier protein] <=> Molybdopterin + 2 Sulfur-carrier protein (R09395, EC 2.8.1.12). Catalysed by molybdopterin synthase catalytic subunit: D1818_23165.
Step 4: Molybdopterin <=> Adenylated molybdopterin. ATP + Molybdopterin <=> Diphosphate + Adenylated molybdopterin (R09726, EC 2.7.7.75). Catalysed by molybdopterin adenylyltransferase: D1818_02275.
Step 5: Adenylated molybdopterin <=> Molybdoenzyme molybdenum cofactor. Adenylated molybdopterin + Molybdate <=> Molybdoenzyme molybdenum cofactor + AMP + H2O (R09735, EC 2.10.1.1). Catalysed by molybdopterin molybdotransferase: D1818_23185.

Methionine degradation (module M00035, complete in this genome)
Step 1: L-Methionine <=> S-Adenosyl-L-methionine. Orthophosphate + Diphosphate + S-Adenosyl-L-methionine <=> ATP + L-Methionine + H2O (R00177, EC 2.5.1.6). Catalysed by S-adenosylmethionine synthetase: D1818_10485.
Step 2: S-Adenosyl-L-methionine <=> S-Adenosyl-L-homocysteine. S-Adenosyl-L-methionine + DNA cytosine <=> S-Adenosyl-L-homocysteine + 5-Methylcytosine in DNA (R04858, EC 2.1.1.37). Catalysed by DNA (cytosine-5)-methyltransferase 1: D1818_05490, D1818_05535, dcm (D1818_11085), D1818_11130.
Step 3: S-Adenosyl-L-homocysteine <=> L-Homocysteine. S-Adenosyl-L-homocysteine + H2O <=> Adenosine + L-Homocysteine (R00192, EC 3.13.2.1). Catalysed by adenosylhomocysteinase: D1818_16000.
Step 4: L-Serine + L-Homocysteine <=> L-Cystathionine. L-Serine + L-Homocysteine <=> L-Cystathionine + H2O (R01290, EC 4.2.1.22). Catalysed by cystathionine beta-synthase: D1818_03970, D1818_08545.

Adenine ribonucleotide biosynthesis, IMP => ADP,ATP (module M00049, complete in this genome)
Step 1: IMP <=> N6-(1,2-Dicarboxyethyl)-AMP. GTP + IMP + L-Aspartate <=> GDP + Orthophosphate + N6-(1,2-Dicarboxyethyl)-AMP (R01135, EC 6.3.4.4). Catalysed by adenylosuccinate synthase: D1818_04865.
Step 2: N6-(1,2-Dicarboxyethyl)-AMP <=> AMP. N6-(1,2-Dicarboxyethyl)-AMP <=> Fumarate + AMP (R01083, EC 4.3.2.2). Catalysed by adenylosuccinate lyase: D1818_23535.
Step 3: AMP <=> ADP. ATP + AMP <=> 2 ADP (R00127, EC 2.7.4.3). Catalysed by adenylate kinase: D1818_19390.
Step 4: ADP <=> ATP. ATP + NDP <=> ADP + Nucleoside triphosphate (R00331, EC 2.7.4.6). Catalysed by nucleoside-diphosphate kinase: D1818_22610.

C1-unit interconversion, prokaryotes (module M00140, complete in this genome)
Step 1: Tetrahydrofolate <=> 5,10-Methylenetetrahydrofolate. 5,10-Methylenetetrahydrofolate + Glycine + H2O <=> Tetrahydrofolate + L-Serine (R00945, EC 2.1.2.1). Catalysed by glycine hydroxymethyltransferase: D1818_04265.
Step 2: 5,10-Methylenetetrahydrofolate <=> 5,10-Methenyltetrahydrofolate. 5,10-Methylenetetrahydrofolate + NADP+ <=> 5,10-Methenyltetrahydrofolate + NADPH (R01220, EC 1.5.1.5). Catalysed by methylenetetrahydrofolate dehydrogenase (NADP+) / methenyltetrahydrofolate cyclohydrolase: D1818_20100.
Step 3: 5,10-Methenyltetrahydrofolate <=> 10-Formyltetrahydrofolate. 5,10-Methenyltetrahydrofolate + H2O <=> 10-Formyltetrahydrofolate + H+ (R01655, EC 3.5.4.9). Catalysed by methylenetetrahydrofolate dehydrogenase (NADP+) / methenyltetrahydrofolate cyclohydrolase: D1818_20100.
Step 4: 10-Formyltetrahydrofolate <=> Tetrahydrofolate. Tetrahydrofolate + Formate + ATP <=> ADP + Orthophosphate + 10-Formyltetrahydrofolate (R00943, EC 6.3.4.3). Catalysed by formate--tetrahydrofolate ligase: D1818_07885.

Histidine degradation, histidine => N-formiminoglutamate => glutamate (module M00045, complete in this genome)
Step 1: L-Histidine <=> Urocanate. L-Histidine <=> Urocanate + Ammonia (R01168, EC 4.3.1.3). Catalysed by histidine ammonia-lyase: hutH (D1818_00475), D1818_24735.
Step 2: Urocanate <=> 4-Imidazolone-5-propanoate. 4-Imidazolone-5-propanoate <=> Urocanate + H2O (R02914, EC 4.2.1.49). Catalysed by urocanate hydratase: D1818_00465.
Step 3: 4-Imidazolone-5-propanoate <=> N-Formimino-L-glutamate. 4-Imidazolone-5-propanoate + H2O <=> N-Formimino-L-glutamate (R02288, EC 3.5.2.7). Catalysed by imidazolonepropionase: hutI (D1818_00470).
Step 4: N-Formimino-L-glutamate <=> N-Formyl-L-glutamate. Reaction R02286. No gene is listed for this step.
Step 5: N-Formyl-L-glutamate <=> L-Glutamate. Reaction R00525. No gene is listed for this step.
Alternative to steps 4-5: N-Formimino-L-glutamate <=> L-Glutamate. N-Formimino-L-glutamate + H2O <=> L-Glutamate + Formamide (R02285, EC 3.5.3.8). Catalysed by formiminoglutamase: hutG (D1818_00460).

Isoleucine biosynthesis, pyruvate => 2-oxobutanoate (module M00535, complete in this genome)
Step 1: Pyruvate <=> (R)-2-Methylmalate. Acetyl-CoA + Pyruvate + H2O <=> (R)-2-Methylmalate + CoA (R07399, EC 2.3.3.21). Catalysed by (R)-citramalate synthase: D1818_17575.
Step 2: (R)-2-Methylmalate <=> 2-Methylmaleate. (R)-2-Methylmalate <=> 2-Methylmaleate + H2O (R03896, EC 4.2.1.35). Catalysed by 3-isopropylmalate/(R)-2-methylmalate dehydratase large subunit: leuC (D1818_17585), leuC (D1818_23835); 3-isopropylmalate/(R)-2-methylmalate dehydratase small subunit: leuD (D1818_17580), leuD (D1818_23830).
Step 3: 2-Methylmaleate <=> D-erythro-3-Methylmalate. 2-Methylmaleate + H2O <=> D-erythro-3-Methylmalate (R03898, EC 4.2.1.35). Catalysed by 3-isopropylmalate/(R)-2-methylmalate dehydratase large subunit: leuC; 3-isopropylmalate/(R)-2-methylmalate dehydratase small subunit: leuD.
Step 4: D-erythro-3-Methylmalate <=> 2-Oxobutanoate. 2-Oxobutanoate + CO2 + NADH + H+ <=> D-erythro-3-Methylmalate + NAD+ (R00994, EC 1.1.1.85). Catalysed by 3-isopropylmalate dehydrogenase: leuB (D1818_17570), leuB (D1818_23825).

Glycine cleavage system (module M00621, complete in this genome)
Step 1: Glycine + Lipoylprotein <=> [Protein]-S8-aminomethyldihydrolipoyllysine + CO2 (R03425, EC 1.4.4.2). Catalysed by glycine cleavage system P protein (glycine dehydrogenase): gcvP (D1818_19305).
Step 2: [Protein]-S8-aminomethyldihydrolipoyllysine + Tetrahydrofolate <=> Dihydrolipoylprotein + 5,10-Methylenetetrahydrofolate + Ammonia (R04125, EC 2.1.2.10). Catalysed by glycine cleavage system T protein (aminomethyltransferase): gcvT (D1818_01020).
Step 3: Dihydrolipoylprotein <=> Lipoylprotein. Dihydrolipoylprotein + NAD+ <=> Lipoylprotein + NADH + H+ (R03815, EC 1.8.1.4). Catalysed by dihydrolipoyl dehydrogenase: lpdA.
Step 4: From the substrate of step 2: Glycine + Tetrahydrofolate <=> Ammonia + 5,10-Methylenetetrahydrofolate. Glycine + Tetrahydrofolate + NAD+ <=> 5,10-Methylenetetrahydrofolate + Ammonia + CO2 + NADH + H+ (R01221, EC 1.4.1.27). Catalysed by glycine cleavage system P protein (glycine dehydrogenase): gcvP; dihydrolipoyl dehydrogenase: lpdA; glycine cleavage system T protein (aminomethyltransferase): gcvT; glycine cleavage system H protein: gcvH (D1818_11465).

Galactose degradation, Leloir pathway, galactose => alpha-D-glucose-1P (module M00632, complete in this genome)
Step 1: D-Galactose <=> alpha-D-Galactose (R10619, EC 5.1.3.3). Catalysed by aldose 1-epimerase: D1818_05270, D1818_15060.
Step 2: alpha-D-Galactose <=> alpha-D-Galactose 1-phosphate. ATP + alpha-D-Galactose <=> ADP + alpha-D-Galactose 1-phosphate (R01092, EC 2.7.1.6). Catalysed by galactokinase: galK (D1818_17385).
Step 3: alpha-D-Galactose 1-phosphate + UDP-glucose <=> UDP-alpha-D-galactose + D-Glucose 1-phosphate. UDP-glucose + alpha-D-Galactose 1-phosphate <=> D-Glucose 1-phosphate + UDP-alpha-D-galactose (R00955, EC 2.7.7.12). Catalysed by UDPglucose--hexose-1-phosphate uridylyltransferase: D1818_17390.
Step 4: UDP-alpha-D-galactose <=> UDP-glucose. UDP-glucose <=> UDP-alpha-D-galactose (R00291, EC 5.1.3.2). Catalysed by UDP-glucose 4-epimerase: galE (D1818_17340).

Leucine biosynthesis, 2-oxoisovalerate => 2-oxoisocaproate (module M00432, complete in this genome)
Step 1: 3-Methyl-2-oxobutanoic acid + Acetyl-CoA <=> alpha-Isopropylmalate. alpha-Isopropylmalate + CoA <=> Acetyl-CoA + 3-Methyl-2-oxobutanoic acid + H2O (R01213, EC 2.3.3.13). Catalysed by 2-isopropylmalate synthase: D1818_23840.
Step 2: alpha-Isopropylmalate => (2R,3S)-3-Isopropylmalate. alpha-Isopropylmalate <=> 2-Isopropylmaleate + H2O (R03968, EC 4.2.1.33). Catalysed by 3-isopropylmalate/(R)-2-methylmalate dehydratase large subunit: leuC; 3-isopropylmalate/(R)-2-methylmalate dehydratase small subunit: leuD. Then: (2R,3S)-3-Isopropylmalate <=> 2-Isopropylmaleate + H2O (R04001, EC 4.2.1.33). Catalysed by 3-isopropylmalate/(R)-2-methylmalate dehydratase large subunit: leuC; 3-isopropylmalate/(R)-2-methylmalate dehydratase small subunit: leuD.
Step 3: (2R,3S)-3-Isopropylmalate <=> 4-Methyl-2-oxopentanoate. (2R,3S)-3-Isopropylmalate + NAD+ <=> (2S)-2-Isopropyl-3-oxosuccinate + NADH + H+ (R04426, EC 1.1.1.85). Catalysed by 3-isopropylmalate dehydrogenase: leuB. Then: 4-Methyl-2-oxopentanoate + CO2 <=> (2S)-2-Isopropyl-3-oxosuccinate (R01652). Non-enzymatic.

Fatty acid biosynthesis, initiation (module M00082, complete in this genome)
Step 1: Acetyl-CoA <=> Malonyl-CoA. ATP + Acetyl-CoA + HCO3- <=> ADP + Orthophosphate + Malonyl-CoA (R00742, EC 6.4.1.2). Catalysed by acetyl-CoA carboxylase, biotin carboxylase subunit: accC (D1818_15360); acetyl-CoA carboxylase carboxyl transferase subunit alpha: D1818_22545; acetyl-CoA carboxylase carboxyl transferase subunit beta: D1818_09435; acetyl-CoA carboxylase biotin carboxyl carrier protein: accB (D1818_15365).
Step 2: Malonyl-CoA <=> Malonyl-[acyl-carrier protein]. Malonyl-CoA + Acyl-carrier protein <=> CoA + Malonyl-[acyl-carrier protein] (R01626, EC 2.3.1.39). Catalysed by [acyl-carrier-protein] S-malonyltransferase: fabD (D1818_10620).
Step 3: From the substrate of step 1: Acetyl-CoA <=> Acetyl-[acyl-carrier protein]. Reaction R01624. No gene is listed for this step.
Step 4: Acetyl-[acyl-carrier protein] + Malonyl-[acyl-carrier protein] <=> Acetoacetyl-[acp]. Reaction R04355 (D1818_24750, D1818_24805, fabF, D1818_24820), as in step 1 of module M00083.
Alternative to steps 3-4: Acetyl-CoA + Malonyl-[acyl-carrier protein] <=> Acetoacetyl-[acp]. Acetyl-CoA + Malonyl-[acyl-carrier protein] <=> Acetoacetyl-[acp] + CoA + CO2 (R10707, EC 2.3.1.180). Catalysed by 3-oxoacyl-[acyl-carrier-protein] synthase III: D1818_08215, D1818_15370, D1818_19135, D1818_24770.

dTDP-L-Rha biosynthesis, Glc-1P => dTDP-L-Rha (module M00793, complete in this genome)
Step 1: D-Glucose 1-phosphate <=> dTDP-glucose. dTTP + D-Glucose 1-phosphate <=> Diphosphate + dTDP-glucose (R02328, EC 2.7.7.24). Catalysed by glucose-1-phosphate thymidylyltransferase: D1818_14050, rfbA (D1818_14435).
Step 2: dTDP-glucose <=> dTDP-4-oxo-6-deoxy-D-glucose. dTDP-glucose <=> dTDP-4-oxo-6-deoxy-D-glucose + H2O (R06513, EC 4.2.1.46). Catalysed by dTDP-glucose 4,6-dehydratase: D1818_14295, rfbB (D1818_14445).
Step 3: dTDP-4-oxo-6-deoxy-D-glucose <=> dTDP-4-dehydro-beta-L-rhamnose (R06514, EC 5.1.3.13). Catalysed by dTDP-4-dehydrorhamnose 3,5-epimerase: rfbC (D1818_14430).
Step 4: dTDP-4-dehydro-beta-L-rhamnose <=> dTDP-L-rhamnose. dTDP-L-rhamnose + NADP+ <=> dTDP-4-dehydro-beta-L-rhamnose + NADPH + H+ (R02777, EC 1.1.1.133). Catalysed by dTDP-4-dehydrorhamnose reductase: rfbD (D1818_14420).

Lipoic acid biosynthesis, plants and bacteria, octanoyl-ACP => dihydrolipoyl-E2/H (module M00881, complete in this genome)
Step 1: Octanoyl-[acp] <=> [Lipoyl-carrier protein E2]-N6-octanoyl-L-lysine. Octanoyl-[acp] + Lipoyl-carrier protein E2 <=> [Lipoyl-carrier protein E2]-N6-octanoyl-L-lysine + Acyl-carrier protein (R12427, EC 2.3.1.181). Catalysed by lipoyl(octanoyl) transferase: lipB (D1818_18865).
Step 2: [Lipoyl-carrier protein E2]-N6-octanoyl-L-lysine <=> Enzyme N6-(dihydrolipoyl)lysine. [Lipoyl-carrier protein E2]-N6-octanoyl-L-lysine + [Fe-S] cluster scaffold protein carrying a [4Fe-4S]2+ cluster + 2 S-Adenosyl-L-methionine + 2 Reduced [2Fe-2S] ferredoxin + 8 H+ <=> Enzyme N6-(dihydrolipoyl)lysine + [Fe-S] cluster scaffold protein + 2 Hydrogen sulfide + 4 Fe2+ + 2 L-Methionine + 2 5'-Deoxyadenosine + 2 Oxidized [2Fe-2S] ferredoxin (R12423, EC 2.8.1.8). Catalysed by lipoyl synthase: lipA (D1818_20685).
Step 3: From the substrate of step 1: Octanoyl-[acp] <=> [Glycine cleavage system H]-N6-octanoyl-L-lysine. Octanoyl-[acp] + Glycine cleavage system H <=> [Glycine cleavage system H]-N6-octanoyl-L-lysine + Acyl-carrier protein (R12428, EC 2.3.1.181). Catalysed by lipoyl(octanoyl) transferase: lipB.
Step 4: [Glycine cleavage system H]-N6-octanoyl-L-lysine <=> Dihydrolipoylprotein. [Glycine cleavage system H]-N6-octanoyl-L-lysine + [Fe-S] cluster scaffold protein carrying a [4Fe-4S]2+ cluster + 2 S-Adenosyl-L-methionine + 2 Reduced [2Fe-2S] ferredoxin + 8 H+ <=> Dihydrolipoylprotein + [Fe-S] cluster scaffold protein + 2 Hydrogen sulfide + 4 Fe2+ + 2 L-Methionine + 2 5'-Deoxyadenosine + 2 Oxidized [2Fe-2S] ferredoxin (R12424, EC 2.8.1.8). Catalysed by lipoyl synthase: lipA.

Proline metabolism (module M00972, complete in this genome)
Step 1: L-Ornithine <=> L-Glutamate 5-semialdehyde. L-Ornithine + 2-Oxoglutarate <=> L-Glutamate 5-semialdehyde + L-Glutamate (R00667, EC 2.6.1.13). Catalysed by ornithine--oxo-acid transaminase: rocD (D1818_24125).
Step 2: L-Glutamate 5-semialdehyde <=> (S)-1-Pyrroline-5-carboxylate. L-Glutamate 5-semialdehyde <=> (S)-1-Pyrroline-5-carboxylate + H2O (R03314). Non-enzymatic.
Step 3: (S)-1-Pyrroline-5-carboxylate <=> L-Proline. L-Proline + NAD+ <=> (S)-1-Pyrroline-5-carboxylate + NADH + H+ (R01248, EC 1.5.1.2). Catalysed by pyrroline-5-carboxylate reductase: proC (D1818_06295). Alternatively: L-Proline + NADP+ <=> (S)-1-Pyrroline-5-carboxylate + NADPH + H+ (R01251, EC 1.5.1.2). Catalysed by pyrroline-5-carboxylate reductase: proC.
Step 4: L-Proline <=> (S)-1-Pyrroline-5-carboxylate. L-Proline + Quinone <=> (S)-1-Pyrroline-5-carboxylate + Hydroquinone (R01253, EC 1.5.5.2). Catalysed by proline dehydrogenase: D1818_03205.

Guanine ribonucleotide degradation, GMP => Urate (module M00959, complete in this genome)
Step 1: GMP <=> Guanosine. GMP + H2O <=> Guanosine + Orthophosphate (R01227, EC 3.1.3.5). Catalysed by 5'-nucleotidase: D1818_10045; 5'/3'-nucleotidase: surE (D1818_12045).
Step 2: Guanosine <=> Guanine. Guanosine + Orthophosphate <=> Guanine + alpha-D-Ribose 1-phosphate (R02147, EC 2.4.2.1). Catalysed by purine-nucleoside phosphorylase: D1818_17100; purine-nucleoside phosphorylase: deoD (D1818_09585).
Step 3: Guanine <=> Xanthine. Guanine + H2O <=> Xanthine + Ammonia (R01676, EC 3.5.4.3). Catalysed by guanine deaminase: D1818_22170.
Step 4: Xanthine <=> Urate. Xanthine + NAD+ + H2O <=> Urate + NADH + H+ (R02103, EC 1.17.1.4). Catalysed by xanthine dehydrogenase small subunit: D1818_22150; xanthine dehydrogenase large subunit: D1818_22155.

UDP-GalNAcA biosynthesis, UDP-GlcNAc => UDP-GalNAcA (module M01036, complete in this genome)
Step 1: UDP-N-acetyl-alpha-D-glucosamine <=> UDP-N-acetyl-2-amino-2-deoxy-D-glucuronate. UDP-N-acetyl-alpha-D-glucosamine + 2 NAD+ + H2O <=> UDP-N-acetyl-2-amino-2-deoxy-D-glucuronate + 2 NADH + 2 H+ (R00421, EC 1.1.1.136). Catalysed by UDP-N-acetyl-D-glucosamine/UDP-N-acetyl-D-galactosamine dehydrogenase: D1818_02965.
Step 2: UDP-N-acetyl-2-amino-2-deoxy-D-glucuronate <=> UDP-N-acetyl-D-galactosaminuronic acid (R08706, EC 5.1.3.45). Catalysed by UDP-N-acetylglucosamine/UDP-N-acetyl-alpha-D-glucosaminouronate 4-epimerase: D1818_02970.
Step 3: From the substrate of step 1: UDP-N-acetyl-alpha-D-glucosamine <=> UDP-N-acetyl-D-galactosamine (R00418, EC 5.1.3.7). Catalysed by UDP-N-acetylglucosamine/UDP-N-acetyl-alpha-D-glucosaminouronate 4-epimerase: D1818_02970.
Step 4: UDP-N-acetyl-D-galactosamine <=> UDP-N-acetyl-D-galactosaminuronic acid. UDP-N-acetyl-D-galactosamine + 2 NAD+ + H2O <=> UDP-N-acetyl-D-galactosaminuronic acid + 2 NADH + 2 H+ (R06894, EC 1.1.1.-). Catalysed by UDP-N-acetyl-D-glucosamine/UDP-N-acetyl-D-galactosamine dehydrogenase: D1818_02965.

dTDP-D-Fuc4NAc biosynthesis, Glc-1P => dTDP-D-Fuc4NAc (module M01025, complete in this genome)
Step 1: D-Glucose 1-phosphate <=> dTDP-glucose. Reaction R02328 (D1818_14050, rfbA), as in step 1 of module M00793.
Step 2: dTDP-glucose <=> dTDP-4-oxo-6-deoxy-D-glucose. Reaction R06513 (D1818_14295, rfbB), as in step 2 of module M00793.
Step 3: dTDP-4-oxo-6-deoxy-D-glucose <=> dTDP-4-amino-4,6-dideoxy-D-galactose. dTDP-4-amino-4,6-dideoxy-D-galactose + 2-Oxoglutarate <=> dTDP-4-oxo-6-deoxy-D-glucose + L-Glutamate (R04438, EC 2.6.1.59). Catalysed by dTDP-4-amino-4,6-dideoxygalactose transaminase: D1818_09100, D1818_14360.
Step 4: dTDP-4-amino-4,6-dideoxy-D-galactose <=> dTDP-4-acetamido-4,6-dideoxy-alpha-D-galactose. Acetyl-CoA + dTDP-4-amino-4,6-dideoxy-D-galactose <=> CoA + dTDP-4-acetamido-4,6-dideoxy-alpha-D-galactose (R10142, EC 2.3.1.210). Catalysed by dTDP-4-amino-4,6-dideoxy-D-galactose acyltransferase: D1818_09110.

Zeaxanthin biosynthesis, lycopene => beta-carotene => zeaxanthin (module M01045, complete in this genome)
Step 1: Lycopene <=> gamma-Carotene (R05341, EC 5.5.1.19). Catalysed by lycopene beta-cyclase: D1818_13175.
Step 2: gamma-Carotene <=> beta-Carotene (R03824, EC 5.5.1.19). Catalysed by lycopene beta-cyclase: D1818_13175.
